m9-EX_fru_e10.0Context_Model (extrevaro/e-merlin): Methionine Metabolism
Organism: Escherichia coli str. K-12 substr. MG1655
10 reactions and 12 genes.
The model file names no subsystems; reactions are grouped by the subsystem or pathway that their identifiers have in BiGG, VMH, KEGG or MetaCyc, so a group may be only a fragment of its pathway.

- S-Adenosyl-L-homocysteine + H2O -> Adenine + S-Ribosyl-L-homocysteine in the cytosol. S-adenosylhomocysteine nucleosidase (EC 3.2.2.9), encoded by mtn.
- S-Ribosyl-L-homocysteine -> 4,5-dihydroxy-2,3-pentanedione + L-Homocysteine in the cytosol. S-ribosylhomocysteine cleavage enzyme (EC 4.4.1.21), encoded by luxS.
- 4,5-dihydroxy-2,3-pentanedione -> (2R,4S)-2-methyl-2,4-dihydroxydihydrofuran-3-one in the cytosol. 4,5-dihydroxy-2,3-pentanedione cyclization (spontaneous), spontaneous (no gene).
- H2O + (2R,4S)-2-methyl-2,4-dihydroxydihydrofuran-3-one -> (2R,4S)-2-methyl-2,3,3,4-tetrahydroxytetrahydrofuran in the cytosol. (2R,4S)-2-methyl-2,3,3,4-tetrahydroxytetrahydrofuran synthesis (spontaneous), spontaneous (no gene).
- 5-Methyltetrahydrofolate + L-Homocysteine -> H+ + L-Methionine + 5,6,7,8-Tetrahydrofolate in the cytosol. Methionine synthase (EC 2.1.1.13), encoded by metE or metH.
- ATP C10H12N5O13P3 + H2O + L-Methionine -> S-Adenosyl-L-methionine + Phosphate + Diphosphate in the cytosol. Methionine adenosyltransferase (EC 2.5.1.6), encoded by metK.
- L-Homoserine + Succinyl-CoA -> CoA + O-Succinyl-L-homoserine in the cytosol. Homoserine O-succinyltransferase (EC 2.3.1.46), encoded by metA.
- L-Cysteine + O-Succinyl-L-homoserine -> L-Cystathionine + H+ + Succinate in the cytosol. O-succinylhomoserine lyase (L-cysteine) (EC 2.5.1.48), encoded by metB.
- L-Cystathionine + H2O -> L-Homocysteine + Ammonium + Pyruvate in the cytosol. Cystathionine b-lyase (EC 4.4.1.8), encoded by malY or metC.
- L-methionine-R-sulfoxide + Reduced thioredoxin -> H2O + L-Methionine + Oxidized thioredoxin in the cytosol. L-methionine-R-sulfoxide reductase (EC 1.8.4.14), encoded by (msrB and trxC) or (msrB and trxA).